One subsystem of AGORA2 Enterococcus saccharolyticus ATCC 43076, a genome-scale metabolic model of Enterococcus saccharolyticus ATCC 43076, version 2.01: 8 reactions and 11 genes.

1. 2,2-iminodipropanoate:NAD+ oxidoreductase (L-alanine-forming)
   Alanopine + H2O + NAD+ ⇌ L-alanine + H+ + NADH + Pyruvate  (cytosol)
   Genes: WP_016175450.1

2. N-(D-1-carboxyethyl)-beta-alanine:NAD+ oxidoreductase(beta-alanine-forming)
   beta-Alanopine + H2O + NAD+ ⇌ beta-alanine + H+ + NADH + Pyruvate  (cytosol)
   Genes: I572_RS06690

3. beta-Alanyl-N(pai)-methyl-L-histidine hydrolase
   Anserine + H2O ⇌ 3-Methylhistidine + beta-alanine  (cytosol)
   Genes: WP_016175689.1 or WP_016174623.1

4. N-Acetyl-beta-alanine amidohydrolase
   H2O + N-Acetyl-beta-alanine ⇌ Acetate + beta-alanine  (cytosol)
   Genes: WP_016174811.1 or I572_RS06925

5. Aminobutyraldehyde Dehydrogenase, EC 1.2.1.-, 1.2.1.19, 1.2.1.3
   4-Aminobutanal + H2O + NAD+ → 4-Aminobutanoate + 2 H+ + NADH  (cytosol)
   Genes: I572_RS04235 or (I572_RS12285 or WP_016175870.1)

6. 4-Aminobutyraldehyde:nad[c]+ oxidoreductase, EC 1.2.1.3
   4-Aminobutanal + H2O + NADP+ ⇌ 4-Aminobutanoate + 2 H+ + NADPH  (cytosol)
   Genes: I572_RS04235

7. beta-Alanyl-CoA cmmonia-lyase
   beta-Alanyl-CoA ⇌ H+ + Ammonium + acryloyl-CoA(4-)  (cytosol)
   Genes: WP_016175369.1 or I572_RS09685

8. Beta-Aminopropion Aldehyde:NAD+ Oxidoreductase
   beta-Aminopropion aldehyde + H2O + NAD+ → beta-alanine + 2 H+ + NADH  (cytosol)
   Genes: I572_RS04235

Genes: WP_016175450.1, I572_RS04235, I572_RS12285, WP_016175870.1, WP_016175369.1, I572_RS09685, WP_016175689.1, WP_016174623.1, I572_RS06690, WP_016174811.1, I572_RS06925

Subsystem: Beta-alanine metabolism